A KEGG organism pathway
Organism: Achromobacter deleyi (Prokaryotes > Bacteria > Betaproteobacteria > Achromobacter) (part 3 of 9)
The steps and any description are KEGG's general ones. This genome's genes are matched to them by orthology.

Reaction sequence 19:
Step 4: N-Acetyl-alpha-D-glucosamine 1-phosphate <=> UDP-N-acetyl-alpha-D-glucosamine. UTP + N-Acetyl-alpha-D-glucosamine 1-phosphate <=> Diphosphate + UDP-N-acetyl-alpha-D-glucosamine (R00416, EC 2.7.7.23). Catalysed by bifunctional UDP-N-acetylglucosamine pyrophosphorylase / glucosamine-1-phosphate N-acetyltransferase: glmU.
Step 5: UDP-N-acetyl-alpha-D-glucosamine <=> UDP-N-acetyl-3-(1-carboxyvinyl)-D-glucosamine. Phosphoenolpyruvate + UDP-N-acetyl-alpha-D-glucosamine <=> UDP-N-acetyl-3-(1-carboxyvinyl)-D-glucosamine + Orthophosphate (R00660, EC 2.5.1.7). Catalysed by UDP-N-acetylglucosamine 1-carboxyvinyltransferase: HLG70_04325, murA (HLG70_20825).
Step 6: UDP-N-acetyl-3-(1-carboxyvinyl)-D-glucosamine <=> UDP-N-acetylmuramate. UDP-N-acetylmuramate + NAD+ <=> UDP-N-acetyl-3-(1-carboxyvinyl)-D-glucosamine + NADH + H+ (R03191, EC 1.3.1.98). Catalysed by UDP-N-acetylmuramate dehydrogenase: murB (HLG70_16740). Alternatively: UDP-N-acetylmuramate + NADP+ <=> UDP-N-acetyl-3-(1-carboxyvinyl)-D-glucosamine + NADPH + H+ (R03192, EC 1.3.1.98). Catalysed by UDP-N-acetylmuramate dehydrogenase: murB.

Reaction sequence 20:
Step 1: Chorismate <=> Anthranilate. Chorismate + Ammonia <=> Anthranilate + Pyruvate + H2O (R00985, EC 4.1.3.27). Catalysed by anthranilate synthase component I: HLG70_19980; anthranilate synthase component II: HLG70_19985. Alternatively: Chorismate + L-Glutamine <=> Anthranilate + Pyruvate + L-Glutamate (R00986, EC 4.1.3.27). Catalysed by anthranilate synthase component I: HLG70_19980; anthranilate synthase component II: HLG70_19985.
Step 2: Anthranilate <=> N-(5-Phospho-D-ribosyl)anthranilate. N-(5-Phospho-D-ribosyl)anthranilate + Diphosphate <=> Anthranilate + 5-Phospho-alpha-D-ribose 1-diphosphate (R01073, EC 2.4.2.18). Catalysed by anthranilate phosphoribosyltransferase: trpD (HLG70_19990).
Step 3: N-(5-Phospho-D-ribosyl)anthranilate <=> 1-(2-Carboxyphenylamino)-1-deoxy-D-ribulose 5-phosphate (R03509, EC 5.3.1.24). Catalysed by phosphoribosylanthranilate isomerase: HLG70_12240.
Step 4: 1-(2-Carboxyphenylamino)-1-deoxy-D-ribulose 5-phosphate <=> Indoleglycerol phosphate. 1-(2-Carboxyphenylamino)-1-deoxy-D-ribulose 5-phosphate <=> Indoleglycerol phosphate + CO2 + H2O (R03508, EC 4.1.1.48). Catalysed by indole-3-glycerol phosphate synthase: trpC (HLG70_19995).
Step 5: Indoleglycerol phosphate <=> L-Tryptophan. L-Serine + Indoleglycerol phosphate <=> L-Tryptophan + D-Glyceraldehyde 3-phosphate + H2O (R02722, EC 4.2.1.20). Catalysed by tryptophan synthase alpha chain: trpA (HLG70_15225); tryptophan synthase beta chain: trpB (HLG70_15230).

Reaction sequence 21:
Step 1: L-Glutamate <=> N-Acetyl-L-glutamate. Acetyl-CoA + L-Glutamate <=> CoA + N-Acetyl-L-glutamate (R00259, EC 2.3.1.1). Catalysed by glutamate N-acetyltransferase / amino-acid N-acetyltransferase: argJ (HLG70_19240); amino-acid N-acetyltransferase: argA (HLG70_13060).
Step 2: N-Acetyl-L-glutamate <=> N-Acetyl-L-glutamate 5-phosphate. ATP + N-Acetyl-L-glutamate <=> ADP + N-Acetyl-L-glutamate 5-phosphate (R02649, EC 2.7.2.8). Catalysed by acetylglutamate kinase: argB (HLG70_23165).
Step 3: N-Acetyl-L-glutamate 5-phosphate <=> N-Acetyl-L-glutamate 5-semialdehyde. N-Acetyl-L-glutamate 5-semialdehyde + Orthophosphate + NADP+ <=> N-Acetyl-L-glutamate 5-phosphate + NADPH + H+ (R03443, EC 1.2.1.38). Catalysed by N-acetyl-gamma-glutamyl-phosphate reductase: argC (HLG70_08300), argC (HLG70_18775).
Step 4: N-Acetyl-L-glutamate 5-semialdehyde <=> N-Acetylornithine. N-Acetylornithine + 2-Oxoglutarate <=> N-Acetyl-L-glutamate 5-semialdehyde + L-Glutamate (R02283, EC 2.6.1.11). Catalysed by acetylornithine/N-succinyldiaminopimelate aminotransferase: HLG70_13175, HLG70_21305.
Step 5: N-Acetylornithine <=> L-Ornithine. N-Acetylornithine + H2O <=> Acetate + L-Ornithine (R00669, EC 3.5.1.16). Catalysed by acetylornithine deacetylase: argE (HLG70_04655), argE (HLG70_15235), HLG70_28485. Alternatively: N-Acetylornithine + L-Glutamate <=> L-Ornithine + N-Acetyl-L-glutamate (R02282, EC 2.3.1.35). Catalysed by glutamate N-acetyltransferase / amino-acid N-acetyltransferase: argJ.

Reaction sequence 22:
Step 1: Acetyl-CoA + Oxaloacetate <=> Citrate. Reaction R00351 (HLG70_14715, HLG70_20975, HLG70_23830, prpC), as in step 1 of reaction sequence 3.
Step 2: Citrate <=> cis-Aconitate. Reaction R01325 (acnA, acnB), as in step 2 of reaction sequence 3.
Step 3: cis-Aconitate <=> Isocitrate. Reaction R01900 (acnA, acnB), as in step 2 of reaction sequence 3.
Step 4: Isocitrate <=> Glyoxylate. Isocitrate <=> Succinate + Glyoxylate (R00479, EC 4.1.3.1). Catalysed by isocitrate/methylisocitrate lyase: aceA.
Step 5: Acetyl-CoA + Glyoxylate <=> (S)-Malate. (S)-Malate + CoA <=> Acetyl-CoA + H2O + Glyoxylate (R00472, EC 2.3.3.9). Catalysed by malate synthase: HLG70_22330.
Step 6: (S)-Malate <=> Oxaloacetate. Reaction R00342 (HLG70_14750), as in step 10 of reaction sequence 3.

Reaction sequence 23:
Step 1: L-Aspartate <=> 4-Phospho-L-aspartate. Reaction R00480 (HLG70_01455), as in step 1 of reaction sequence 8.
Step 2: 4-Phospho-L-aspartate <=> L-Aspartate 4-semialdehyde. Reaction R02291 (asd), as in step 2 of reaction sequence 8.
Step 3: L-Aspartate 4-semialdehyde <=> L-Homoserine. L-Homoserine + NAD+ <=> L-Aspartate 4-semialdehyde + NADH + H+ (R01773, EC 1.1.1.3). Catalysed by homoserine dehydrogenase: HLG70_13600. Alternatively: L-Homoserine + NADP+ <=> L-Aspartate 4-semialdehyde + NADPH + H+ (R01775, EC 1.1.1.3). Catalysed by homoserine dehydrogenase: HLG70_13600.
Step 4: L-Homoserine <=> O-Phospho-L-homoserine. ATP + L-Homoserine <=> ADP + O-Phospho-L-homoserine (R01771, EC 2.7.1.39). Catalysed by homoserine kinase type II: HLG70_12375.
Step 5: O-Phospho-L-homoserine <=> L-Threonine. O-Phospho-L-homoserine + H2O <=> L-Threonine + Orthophosphate (R01466, EC 4.2.3.1). Catalysed by threonine synthase: HLG70_13595, HLG70_15080, HLG70_27640.

Reaction sequence 24:
Step 1: IMP <=> Xanthosine 5'-phosphate. IMP + NAD+ + H2O <=> Xanthosine 5'-phosphate + NADH + H+ (R01130, EC 1.1.1.205). Catalysed by IMP dehydrogenase: guaB (HLG70_04605).
Step 2: Xanthosine 5'-phosphate <=> GMP. ATP + Xanthosine 5'-phosphate + Ammonia <=> AMP + Diphosphate + GMP (R01230, EC 6.3.5.2). Catalysed by GMP synthase (glutamine-hydrolysing): guaA (HLG70_04610), HLG70_09895. Alternatively: ATP + Xanthosine 5'-phosphate + L-Glutamine + H2O <=> AMP + Diphosphate + GMP + L-Glutamate (R01231, EC 6.3.5.2). Catalysed by GMP synthase (glutamine-hydrolysing): guaA, HLG70_09895.
Step 3: GMP <=> GDP. ATP + GMP <=> ADP + GDP (R00332, EC 2.7.4.8). Catalysed by guanylate kinase: gmk (HLG70_06085).
Step 4: GDP <=> GTP. ATP + GDP <=> ADP + GTP (R00330, EC 2.7.4.6). Catalysed by nucleoside-diphosphate kinase: ndk.

Reaction sequence 25:
Step 1: UMP <=> UDP. ATP + UMP <=> ADP + UDP (R00158, EC 2.7.4.22). Catalysed by uridylate kinase: pyrH (HLG70_09985).
Step 2: UDP <=> UTP. ATP + UDP <=> ADP + UTP (R00156, EC 2.7.4.6). Catalysed by nucleoside-diphosphate kinase: ndk.
Step 3: UTP <=> CTP. ATP + UTP + Ammonia <=> ADP + Orthophosphate + CTP (R00571, EC 6.3.4.2). Catalysed by CTP synthase: HLG70_14835. Alternatively: ATP + UTP + L-Glutamine + H2O <=> ADP + Orthophosphate + CTP + L-Glutamate (R00573, EC 6.3.4.2). Catalysed by CTP synthase: HLG70_14835.
Step 4: CTP <=> CDP. ATP + CDP <=> ADP + CTP (R00570, EC 2.7.4.6). Catalysed by nucleoside-diphosphate kinase: ndk.

Reaction sequence 26:
Step 1: L-Aspartate <=> 4-Phospho-L-aspartate. Reaction R00480 (HLG70_01455), as in step 1 of reaction sequence 8.
Step 2: 4-Phospho-L-aspartate <=> L-Aspartate 4-semialdehyde. Reaction R02291 (asd), as in step 2 of reaction sequence 8.
Step 3: L-Aspartate 4-semialdehyde <=> L-2,4-Diaminobutanoate. L-Glutamate + L-Aspartate 4-semialdehyde <=> 2-Oxoglutarate + L-2,4-Diaminobutanoate (R06977, EC 2.6.1.76). Catalysed by diaminobutyrate-2-oxoglutarate transaminase: ectB (HLG70_12730).
Step 4: L-2,4-Diaminobutanoate <=> N(gamma)-Acetyldiaminobutyrate. L-2,4-Diaminobutanoate + Acetyl-CoA <=> N(gamma)-Acetyldiaminobutyrate + CoA (R06978, EC 2.3.1.178). Catalysed by L-2,4-diaminobutyric acid acetyltransferase: ectA (HLG70_12735).
Step 5: N(gamma)-Acetyldiaminobutyrate <=> Ectoine. N(gamma)-Acetyldiaminobutyrate <=> H2O + Ectoine (R06979, EC 4.2.1.108). Catalysed by L-ectoine synthase: HLG70_12725.

Reaction sequence 27:
Step 1: Sedoheptulose 7-phosphate <=> D-glycero-beta-D-manno-Heptose 7-phosphate (R05645, EC 5.3.1.28). Catalysed by D-sedoheptulose 7-phosphate isomerase: HLG70_23185.
Step 2: D-glycero-beta-D-manno-Heptose 7-phosphate <=> D-glycero-beta-D-manno-Heptose 1,7-bisphosphate. ATP + D-glycero-beta-D-manno-Heptose 7-phosphate <=> ADP + D-glycero-beta-D-manno-Heptose 1,7-bisphosphate (R05646, EC 2.7.1.167). Catalysed by D-glycero-beta-D-manno-heptose-7-phosphate kinase: rfaE1 (HLG70_14365).
Step 3: D-glycero-beta-D-manno-Heptose 1,7-bisphosphate <=> D-glycero-beta-D-manno-Heptose 1-phosphate. D-glycero-beta-D-manno-Heptose 1,7-bisphosphate + H2O <=> D-glycero-beta-D-manno-Heptose 1-phosphate + Orthophosphate (R05647, EC 3.1.3.82). Catalysed by D-glycero-D-manno-heptose 1,7-bisphosphate phosphatase: gmhB (HLG70_17465).
Step 4: D-glycero-beta-D-manno-Heptose 1-phosphate <=> ADP-D-glycero-beta-D-manno-heptose. ATP + D-glycero-beta-D-manno-Heptose 1-phosphate <=> Diphosphate + ADP-D-glycero-beta-D-manno-heptose (R05644, EC 2.7.7.70). Catalysed by D-glycero-beta-D-manno-heptose 1-phosphate adenylyltransferase: HLG70_19455.
Step 5: ADP-D-glycero-beta-D-manno-heptose <=> ADP-L-glycero-beta-D-manno-heptose (R05176, EC 5.1.3.20). Catalysed by ADP-L-glycero-D-manno-heptose 6-epimerase: rfaD (HLG70_14360).

Reaction sequence 28:
Step 1: L-Tyrosine <=> 3-(4-Hydroxyphenyl)pyruvate. L-Tyrosine + 2-Oxoglutarate <=> 3-(4-Hydroxyphenyl)pyruvate + L-Glutamate (R00734, EC 2.6.1.1, 2.6.1.57, 2.6.1.9). Catalysed by aspartate aminotransferase: HLG70_08410, HLG70_24505; histidinol-phosphate aminotransferase: HLG70_12545, HLG70_14405, HLG70_20840; aromatic-amino-acid transaminase: HLG70_03790.
Step 2: 3-(4-Hydroxyphenyl)pyruvate <=> Homogentisate. 3-(4-Hydroxyphenyl)pyruvate + Oxygen <=> Homogentisate + CO2 (R02521, EC 1.13.11.27). Catalysed by 4-hydroxyphenylpyruvate dioxygenase: hppD (HLG70_18070).
Step 3: Homogentisate <=> 4-Maleylacetoacetate. Homogentisate + Oxygen <=> 4-Maleylacetoacetate (R02519, EC 1.13.11.5). Catalysed by homogentisate 1,2-dioxygenase: hmgA (HLG70_00725), hmgA (HLG70_25990).
Step 4: 4-Maleylacetoacetate <=> 4-Fumarylacetoacetate (R03181, EC 5.2.1.2). Catalysed by maleylacetoacetate isomerase: maiA (HLG70_14125), maiA (HLG70_24160).
Step 5: 4-Fumarylacetoacetate <=> Acetoacetate + Fumarate. Acetoacetate + Fumarate <=> 4-Fumarylacetoacetate + H2O (R01364, EC 3.7.1.2). Catalysed by fumarylacetoacetase: fahA (HLG70_00715), fahA (HLG70_25985).

Reaction sequence 29 (genes listed for only part of it):
Step 1: L-Histidine <=> Urocanate. L-Histidine <=> Urocanate + Ammonia (R01168, EC 4.3.1.3). Catalysed by histidine ammonia-lyase: HLG70_11015, hutH (HLG70_20305).
Step 2: Urocanate <=> 4-Imidazolone-5-propanoate. 4-Imidazolone-5-propanoate <=> Urocanate + H2O (R02914, EC 4.2.1.49). Catalysed by urocanate hydratase: hutU (HLG70_20310).
Step 3: 4-Imidazolone-5-propanoate <=> N-Formimino-L-glutamate. 4-Imidazolone-5-propanoate + H2O <=> N-Formimino-L-glutamate (R02288, EC 3.5.2.7). Catalysed by imidazolonepropionase: hutI (HLG70_20300).
Step 4: N-Formimino-L-glutamate <=> N-Formyl-L-glutamate. Reaction R02286. No gene is listed for this step.
Step 5: N-Formyl-L-glutamate <=> L-Glutamate. N-Formyl-L-glutamate + H2O <=> Formate + L-Glutamate (R00525, EC 3.5.1.68). Catalysed by N-formylglutamate deformylase: hutG (HLG70_11130).
- Alternative to steps 4-5: N-Formimino-L-glutamate <=> L-Glutamate. N-Formimino-L-glutamate + H2O <=> L-Glutamate + Formamide (R02285, EC 3.5.3.8). Catalysed by formiminoglutamase: HLG70_09785.

Reaction sequence 30:
Step 1: D-Fructose 6-phosphate + D-Glyceraldehyde 3-phosphate <=> D-Erythrose 4-phosphate + D-Xylulose 5-phosphate (R01067, EC 2.2.1.1). Catalysed by transketolase: tkt (HLG70_28225), HLG70_29315, HLG70_29320.
Step 2: D-Erythrose 4-phosphate + D-Fructose 6-phosphate <=> Sedoheptulose 7-phosphate + D-Glyceraldehyde 3-phosphate. Sedoheptulose 7-phosphate + D-Glyceraldehyde 3-phosphate <=> D-Erythrose 4-phosphate + D-Fructose 6-phosphate (R08575, EC 2.2.1.2). Catalysed by transaldolase: tal (HLG70_28830).
Step 3: Sedoheptulose 7-phosphate + D-Glyceraldehyde 3-phosphate <=> D-Ribose 5-phosphate + D-Xylulose 5-phosphate (R01641, EC 2.2.1.1). Catalysed by transketolase: tkt, HLG70_29315, HLG70_29320.
Step 4: D-Xylulose 5-phosphate <=> D-Ribulose 5-phosphate. D-Ribulose 5-phosphate <=> D-Xylulose 5-phosphate (R01529, EC 5.1.3.1). Catalysed by ribulose-phosphate 3-epimerase: rpe (HLG70_19970).
Step 5: D-Ribulose 5-phosphate <=> D-Ribose 5-phosphate. D-Ribose 5-phosphate <=> D-Ribulose 5-phosphate (R01056, EC 5.3.1.6). Catalysed by ribose 5-phosphate isomerase A: rpiA (HLG70_13080).

Reaction sequence 31:
Step 1: Pantothenate <=> D-4'-Phosphopantothenate. ATP + Pantothenate <=> ADP + D-4'-Phosphopantothenate (R03018, EC 2.7.1.33). Catalysed by type III pantothenate kinase: HLG70_22465.
Step 2: D-4'-Phosphopantothenate <=> (R)-4'-Phosphopantothenoyl-L-cysteine. CTP + D-4'-Phosphopantothenate + L-Cysteine <=> CMP + Diphosphate + (R)-4'-Phosphopantothenoyl-L-cysteine (R04231, EC 6.3.2.5). Catalysed by phosphopantothenoylcysteine decarboxylase / phosphopantothenate---cysteine ligase: coaBC (HLG70_03490).
Step 3: (R)-4'-Phosphopantothenoyl-L-cysteine <=> Pantetheine 4'-phosphate. (R)-4'-Phosphopantothenoyl-L-cysteine <=> Pantetheine 4'-phosphate + CO2 (R03269, EC 4.1.1.36). Catalysed by phosphopantothenoylcysteine decarboxylase / phosphopantothenate---cysteine ligase: coaBC.
Step 4: Pantetheine 4'-phosphate <=> Dephospho-CoA. ATP + Pantetheine 4'-phosphate <=> Diphosphate + Dephospho-CoA (R03035, EC 2.7.7.3). Catalysed by pantetheine-phosphate adenylyltransferase: coaD (HLG70_26160).
Step 5: Dephospho-CoA <=> CoA. ATP + Dephospho-CoA <=> ADP + CoA (R00130, EC 2.7.1.24). Catalysed by dephospho-CoA kinase: coaE (HLG70_19335).

Reaction sequence 32:
Step 1: Pimeloyl-[acyl-carrier protein] <=> 8-Amino-7-oxononanoate. Pimeloyl-[acyl-carrier protein] + L-Alanine <=> 8-Amino-7-oxononanoate + Acyl-carrier protein + CO2 (R10124, EC 2.3.1.47). Catalysed by 8-amino-7-oxononanoate synthase: HLG70_02335.
Step 2: New starting compound: Pimeloyl-CoA <=> 8-Amino-7-oxononanoate. Pimeloyl-CoA + L-Alanine <=> 8-Amino-7-oxononanoate + CoA + CO2 (R03210, EC 2.3.1.47). Catalysed by 8-amino-7-oxononanoate synthase: HLG70_02335.
Step 3: 8-Amino-7-oxononanoate <=> 7,8-Diaminononanoate. S-Adenosyl-L-methionine + 8-Amino-7-oxononanoate <=> S-Adenosyl-4-methylthio-2-oxobutanoate + 7,8-Diaminononanoate (R03231, EC 2.6.1.62). Catalysed by adenosylmethionine---8-amino-7-oxononanoate aminotransferase: HLG70_02340.
Step 4: 7,8-Diaminononanoate <=> Dethiobiotin. ATP + 7,8-Diaminononanoate + CO2 <=> ADP + Orthophosphate + Dethiobiotin (R03182, EC 6.3.3.3). Catalysed by dethiobiotin synthetase: bioD (HLG70_02325).
Step 5: Dethiobiotin <=> Biotin. Dethiobiotin + Sulfur donor + 2 S-Adenosyl-L-methionine + 2 e- + 2 H+ <=> Biotin + 2 L-Methionine + 2 5'-Deoxyadenosine (R01078, EC 2.8.1.6). Catalysed by biotin synthase: bioB (HLG70_27995).

Reaction sequence 33:
Step 1: D-Galactonate <=> 2-Dehydro-3-deoxy-D-galactonate. D-Galactonate <=> 2-Dehydro-3-deoxy-D-galactonate + H2O (R03033, EC 4.2.1.6). Catalysed by galactonate dehydratase: dgoD (HLG70_24740).
Step 2: 2-Dehydro-3-deoxy-D-galactonate <=> 2-Dehydro-3-deoxy-6-phospho-D-galactonate. ATP + 2-Dehydro-3-deoxy-D-galactonate <=> ADP + 2-Dehydro-3-deoxy-6-phospho-D-galactonate (R03387, EC 2.7.1.58). Catalysed by 2-dehydro-3-deoxygalactonokinase: HLG70_24750.
Step 3: 2-Dehydro-3-deoxy-6-phospho-D-galactonate <=> D-Glyceraldehyde 3-phosphate. 2-Dehydro-3-deoxy-6-phospho-D-galactonate <=> Pyruvate + D-Glyceraldehyde 3-phosphate (R01064, EC 4.1.2.21). Catalysed by 2-dehydro-3-deoxyphosphogalactonate aldolase: HLG70_24745.
Step 4: D-Glyceraldehyde 3-phosphate <=> 3-Phospho-D-glyceroyl phosphate. Reaction R01061 (gap), as in step 5 of reaction sequence 11.
Step 5: 3-Phospho-D-glyceroyl phosphate <=> 3-Phospho-D-glycerate. Reaction R01512 (HLG70_28235), as in step 4 of reaction sequence 11.

Reaction sequence 34:
Step 1: GTP <=> (8S)-3',8-Cyclo-7,8-dihydroguanosine 5'-triphosphate. GTP + S-Adenosyl-L-methionine + Reduced acceptor <=> (8S)-3',8-Cyclo-7,8-dihydroguanosine 5'-triphosphate + 5'-Deoxyadenosine + L-Methionine + Acceptor (R09394, EC 4.1.99.22). Catalysed by GTP 3',8-cyclase: moaA (HLG70_07555), moaA (HLG70_09085), moaA (HLG70_27930).
Step 2: (8S)-3',8-Cyclo-7,8-dihydroguanosine 5'-triphosphate <=> Precursor Z. (8S)-3',8-Cyclo-7,8-dihydroguanosine 5'-triphosphate + H2O <=> Precursor Z + Diphosphate (R11372, EC 4.6.1.17). Catalysed by cyclic pyranopterin monophosphate synthase: moaC (HLG70_27960).
Step 3: Precursor Z <=> Molybdopterin. Precursor Z + 2 Thiocarboxy-[sulfur-carrier protein] <=> Molybdopterin + 2 Sulfur-carrier protein (R09395, EC 2.8.1.12). Catalysed by molybdopterin synthase catalytic subunit: HLG70_27950.
Step 4: Molybdopterin <=> Adenylated molybdopterin. ATP + Molybdopterin <=> Diphosphate + Adenylated molybdopterin (R09726, EC 2.7.7.75). Catalysed by molybdopterin adenylyltransferase: moaB (HLG70_27945); molybdopterin adenylyltransferase: mog (HLG70_28325).
Step 5: Adenylated molybdopterin <=> Molybdoenzyme molybdenum cofactor. Adenylated molybdopterin + Molybdate <=> Molybdoenzyme molybdenum cofactor + AMP + H2O (R09735, EC 2.10.1.1). Catalysed by molybdopterin molybdotransferase: HLG70_27940.

Reaction sequence 35:
Step 1: IMP <=> N6-(1,2-Dicarboxyethyl)-AMP. GTP + IMP + L-Aspartate <=> GDP + Orthophosphate + N6-(1,2-Dicarboxyethyl)-AMP (R01135, EC 6.3.4.4). Catalysed by adenylosuccinate synthase: HLG70_12515.
Step 2: N6-(1,2-Dicarboxyethyl)-AMP <=> AMP. N6-(1,2-Dicarboxyethyl)-AMP <=> Fumarate + AMP (R01083, EC 4.3.2.2). Catalysed by adenylosuccinate lyase: purB.
Step 3: AMP <=> ADP. ATP + AMP <=> 2 ADP (R00127, EC 2.7.4.3). Catalysed by adenylate kinase: adk (HLG70_03235).
Step 4: ADP <=> ATP. ATP + NDP <=> ADP + Nucleoside triphosphate (R00331, EC 2.7.4.6). Catalysed by nucleoside-diphosphate kinase: ndk.

Reaction sequence 36:
Step 1: L-Arginine <=> Agmatine. L-Arginine <=> Agmatine + CO2 (R00566, EC 4.1.1.19). Catalysed by arginine decarboxylase: HLG70_25750.
Step 2: Agmatine <=> Putrescine. Agmatine + H2O <=> Putrescine + Urea (R01157, EC 3.5.3.11). Catalysed by agmatinase: HLG70_28585.
Step 3: New starting compound: S-Adenosyl-L-methionine <=> S-Adenosylmethioninamine. S-Adenosyl-L-methionine + H+ <=> S-Adenosylmethioninamine + CO2 (R00178, EC 4.1.1.50). Catalysed by S-adenosylmethionine decarboxylase: speD (HLG70_02195).
Step 4: S-Adenosylmethioninamine + Putrescine <=> Spermidine. S-Adenosylmethioninamine + Putrescine <=> 5'-Methylthioadenosine + Spermidine (R01920, EC 2.5.1.16). Catalysed by spermidine synthase: HLG70_02170, HLG70_06965, HLG70_20540.

Reaction sequence 37:
Step 1: D-Ribulose 5-phosphate <=> D-Arabinose 5-phosphate. D-Arabinose 5-phosphate <=> D-Ribulose 5-phosphate (R01530, EC 5.3.1.13). Catalysed by arabinose-5-phosphate isomerase: HLG70_23265.
Step 2: D-Arabinose 5-phosphate <=> 3-Deoxy-D-manno-octulosonate 8-phosphate. 3-Deoxy-D-manno-octulosonate 8-phosphate + Orthophosphate <=> Phosphoenolpyruvate + D-Arabinose 5-phosphate + H2O (R03254, EC 2.5.1.55). Catalysed by 2-dehydro-3-deoxyphosphooctonate aldolase (KDO 8-P synthase): kdsA (HLG70_03650).
Step 3: 3-Deoxy-D-manno-octulosonate 8-phosphate <=> 3-Deoxy-D-manno-octulosonate. 3-Deoxy-D-manno-octulosonate 8-phosphate + H2O <=> 3-Deoxy-D-manno-octulosonate + Orthophosphate (R03350, EC 3.1.3.45). Catalysed by 3-deoxy-D-manno-octulosonate 8-phosphate phosphatase (KDO 8-P phosphatase): HLG70_23260.
Step 4: 3-Deoxy-D-manno-octulosonate <=> CMP-3-deoxy-D-manno-octulosonate. CTP + 3-Deoxy-D-manno-octulosonate <=> Diphosphate + CMP-3-deoxy-D-manno-octulosonate (R03351, EC 2.7.7.38). Catalysed by 3-deoxy-manno-octulosonate cytidylyltransferase (CMP-KDO synthetase): kdsB (HLG70_03240).

Reaction sequence 38:
Step 1: Glycine + Lipoylprotein <=> [Protein]-S8-aminomethyldihydrolipoyllysine + CO2 (R03425, EC 1.4.4.2). Catalysed by glycine cleavage system P protein (glycine dehydrogenase): gcvP (HLG70_25780).
Step 2: [Protein]-S8-aminomethyldihydrolipoyllysine + Tetrahydrofolate <=> Dihydrolipoylprotein + 5,10-Methylenetetrahydrofolate + Ammonia (R04125, EC 2.1.2.10). Catalysed by glycine cleavage system T protein (aminomethyltransferase): gcvT (HLG70_25770).
Step 3: Dihydrolipoylprotein <=> Lipoylprotein. Dihydrolipoylprotein + NAD+ <=> Lipoylprotein + NADH + H+ (R03815, EC 1.8.1.4). Catalysed by dihydrolipoyl dehydrogenase: HLG70_05890, lpdA.
Step 4: From the substrate of step 2: Glycine + Tetrahydrofolate <=> Ammonia + 5,10-Methylenetetrahydrofolate. Glycine + Tetrahydrofolate + NAD+ <=> 5,10-Methylenetetrahydrofolate + Ammonia + CO2 + NADH + H+ (R01221, EC 1.4.1.27). Catalysed by glycine cleavage system P protein (glycine dehydrogenase): gcvP; dihydrolipoyl dehydrogenase: HLG70_05890, lpdA; glycine cleavage system T protein (aminomethyltransferase): gcvT; glycine cleavage system H protein: gcvH (HLG70_25775).

Reaction sequence 39:
Step 1: Nitrate <=> Nitrite. Nitrite + Acceptor + H2O <=> Nitrate + Reduced acceptor (R00798, EC 1.7.99.-). Catalysed by nitrate reductase / nitrite oxidoreductase, alpha subunit: HLG70_09110; nitrate reductase / nitrite oxidoreductase, beta subunit: narH (HLG70_09105); assimilatory nitrate reductase catalytic subunit: HLG70_28160; nitrate reductase gamma subunit: narI (HLG70_09095); nitrate reductase (cytochrome): napA (HLG70_11425); nitrate reductase (cytochrome), electron transfer subunit: HLG70_11430. Alternatively: Nitrate + Hydroquinone <=> Nitrite + Quinone + H2O (R09497, EC 1.7.5.1). Catalysed by nitrate reductase / nitrite oxidoreductase, alpha subunit: HLG70_09110; nitrate reductase / nitrite oxidoreductase, beta subunit: narH; nitrate reductase gamma subunit: narI. Alternatively: 2 Ferrocytochrome + Nitrate <=> 2 Ferricytochrome + Nitrite + H2O (R03071, EC 1.9.6.1). Catalysed by nitrate reductase (cytochrome): napA.
Step 2: Nitrite <=> Ammonia. Ammonia + 3 NAD+ + 2 H2O <=> Nitrite + 3 NADH + 3 H+ (R00787, EC 1.7.1.15, 1.7.1.4). Catalysed by nitrite reductase (NADH) large subunit: nirB (HLG70_04170); nitrite reductase (NADH) small subunit: nirD (HLG70_04165); nitrite reductase [NAD(P)H] large subunit: HLG70_28155.

Reaction sequence 40:
Step 1: 3-Methyl-2-oxobutanoic acid + Acetyl-CoA <=> alpha-Isopropylmalate. alpha-Isopropylmalate + CoA <=> Acetyl-CoA + 3-Methyl-2-oxobutanoic acid + H2O (R01213, EC 2.3.3.13). Catalysed by 2-isopropylmalate synthase: leuA (HLG70_21120).
Step 2: alpha-Isopropylmalate => (2R,3S)-3-Isopropylmalate. alpha-Isopropylmalate <=> 2-Isopropylmaleate + H2O (R03968, EC 4.2.1.33). Catalysed by 3-isopropylmalate/(R)-2-methylmalate dehydratase large subunit: HLG70_10530, leuC (HLG70_12275), leuC (HLG70_22815), HLG70_25220; 3-isopropylmalate/(R)-2-methylmalate dehydratase small subunit: HLG70_10525, leuD (HLG70_12270), leuD (HLG70_22820). Then: (2R,3S)-3-Isopropylmalate <=> 2-Isopropylmaleate + H2O (R04001, EC 4.2.1.33). Catalysed by 3-isopropylmalate/(R)-2-methylmalate dehydratase large subunit: HLG70_10530, leuC, HLG70_25220; 3-isopropylmalate/(R)-2-methylmalate dehydratase small subunit: HLG70_10525, leuD.
Step 3: (2R,3S)-3-Isopropylmalate <=> 4-Methyl-2-oxopentanoate. (2R,3S)-3-Isopropylmalate + NAD+ <=> (2S)-2-Isopropyl-3-oxosuccinate + NADH + H+ (R04426, EC 1.1.1.85). Catalysed by 3-isopropylmalate dehydrogenase: HLG70_04050, leuB (HLG70_12265), HLG70_24895. Then: 4-Methyl-2-oxopentanoate + CO2 <=> (2S)-2-Isopropyl-3-oxosuccinate (R01652). Non-enzymatic.

Reaction sequence 41 (genes listed for only part of it):
Step 1: Acetyl-CoA <=> Malonyl-CoA. ATP + Acetyl-CoA + HCO3- <=> ADP + Orthophosphate + Malonyl-CoA (R00742, EC 6.4.1.2). Catalysed by acetyl-CoA carboxylase, biotin carboxylase subunit: HLG70_15400, accC (HLG70_18965); acetyl-CoA carboxylase carboxyl transferase subunit alpha: HLG70_01445; acetyl-CoA carboxylase carboxyl transferase subunit beta: HLG70_15220; acetyl-CoA carboxylase biotin carboxyl carrier protein: HLG70_18970.
Step 2: Malonyl-CoA <=> Malonyl-[acyl-carrier protein]. Malonyl-CoA + Acyl-carrier protein <=> CoA + Malonyl-[acyl-carrier protein] (R01626, EC 2.3.1.39). Catalysed by [acyl-carrier-protein] S-malonyltransferase: fabD (HLG70_15150).
Step 3: From the substrate of step 1: Acetyl-CoA <=> Acetyl-[acyl-carrier protein]. Reaction R01624. No gene is listed for this step.
Step 4: Acetyl-[acyl-carrier protein] + Malonyl-[acyl-carrier protein] <=> Acetoacetyl-[acp]. Reaction R04355 (fabF, HLG70_29075), as in step 1 of reaction sequence 1.
- Alternative to steps 3-4: Acetyl-CoA + Malonyl-[acyl-carrier protein] <=> Acetoacetyl-[acp]. Acetyl-CoA + Malonyl-[acyl-carrier protein] <=> Acetoacetyl-[acp] + CoA + CO2 (R10707, EC 2.3.1.180). Catalysed by 3-oxoacyl-[acyl-carrier-protein] synthase III: HLG70_15155, HLG70_22385.

Reaction sequence 42:
Step 1: D-Glucose 1-phosphate <=> dTDP-glucose. dTTP + D-Glucose 1-phosphate <=> Diphosphate + dTDP-glucose (R02328, EC 2.7.7.24). Catalysed by glucose-1-phosphate thymidylyltransferase: rfbA (HLG70_22645).
Step 2: dTDP-glucose <=> dTDP-4-oxo-6-deoxy-D-glucose. dTDP-glucose <=> dTDP-4-oxo-6-deoxy-D-glucose + H2O (R06513, EC 4.2.1.46). Catalysed by dTDP-glucose 4,6-dehydratase: rfbB (HLG70_22660).
Step 3: dTDP-4-oxo-6-deoxy-D-glucose <=> dTDP-4-dehydro-beta-L-rhamnose (R06514, EC 5.1.3.13). Catalysed by dTDP-4-dehydrorhamnose 3,5-epimerase: rfbC (HLG70_10380), rfbC (HLG70_22555).
Step 4: dTDP-4-dehydro-beta-L-rhamnose <=> dTDP-L-rhamnose. dTDP-L-rhamnose + NADP+ <=> dTDP-4-dehydro-beta-L-rhamnose + NADPH + H+ (R02777, EC 1.1.1.133). Catalysed by dTDP-4-dehydrorhamnose reductase: rfbD (HLG70_22650).

Reaction sequence 43:
Step 1: Octanoyl-[acp] <=> [Lipoyl-carrier protein E2]-N6-octanoyl-L-lysine. Octanoyl-[acp] + Lipoyl-carrier protein E2 <=> [Lipoyl-carrier protein E2]-N6-octanoyl-L-lysine + Acyl-carrier protein (R12427, EC 2.3.1.181). Catalysed by lipoyl(octanoyl) transferase: lipB (HLG70_22515).
Step 2: [Lipoyl-carrier protein E2]-N6-octanoyl-L-lysine <=> Enzyme N6-(dihydrolipoyl)lysine. [Lipoyl-carrier protein E2]-N6-octanoyl-L-lysine + [Fe-S] cluster scaffold protein carrying a [4Fe-4S]2+ cluster + 2 S-Adenosyl-L-methionine + 2 Reduced [2Fe-2S] ferredoxin + 8 H+ <=> Enzyme N6-(dihydrolipoyl)lysine + [Fe-S] cluster scaffold protein + 2 Hydrogen sulfide + 4 Fe2+ + 2 L-Methionine + 2 5'-Deoxyadenosine + 2 Oxidized [2Fe-2S] ferredoxin (R12423, EC 2.8.1.8). Catalysed by lipoyl synthase: lipA (HLG70_22530).
Step 3: From the substrate of step 1: Octanoyl-[acp] <=> [Glycine cleavage system H]-N6-octanoyl-L-lysine. Octanoyl-[acp] + Glycine cleavage system H <=> [Glycine cleavage system H]-N6-octanoyl-L-lysine + Acyl-carrier protein (R12428, EC 2.3.1.181). Catalysed by lipoyl(octanoyl) transferase: lipB.
Step 4: [Glycine cleavage system H]-N6-octanoyl-L-lysine <=> Dihydrolipoylprotein. [Glycine cleavage system H]-N6-octanoyl-L-lysine + [Fe-S] cluster scaffold protein carrying a [4Fe-4S]2+ cluster + 2 S-Adenosyl-L-methionine + 2 Reduced [2Fe-2S] ferredoxin + 8 H+ <=> Dihydrolipoylprotein + [Fe-S] cluster scaffold protein + 2 Hydrogen sulfide + 4 Fe2+ + 2 L-Methionine + 2 5'-Deoxyadenosine + 2 Oxidized [2Fe-2S] ferredoxin (R12424, EC 2.8.1.8). Catalysed by lipoyl synthase: lipA.

Reaction sequence 44:
Step 1: L-Ornithine <=> L-Glutamate 5-semialdehyde. L-Ornithine + 2-Oxoglutarate <=> L-Glutamate 5-semialdehyde + L-Glutamate (R00667, EC 2.6.1.13). Catalysed by ornithine--oxo-acid transaminase: HLG70_06535.
Step 2: L-Glutamate 5-semialdehyde <=> (S)-1-Pyrroline-5-carboxylate. L-Glutamate 5-semialdehyde <=> (S)-1-Pyrroline-5-carboxylate + H2O (R03314). Non-enzymatic.
Step 3: (S)-1-Pyrroline-5-carboxylate <=> L-Proline. L-Proline + NAD+ <=> (S)-1-Pyrroline-5-carboxylate + NADH + H+ (R01248, EC 1.5.1.2). Catalysed by pyrroline-5-carboxylate reductase: HLG70_06425, HLG70_24250. Alternatively: L-Proline + NADP+ <=> (S)-1-Pyrroline-5-carboxylate + NADPH + H+ (R01251, EC 1.5.1.2). Catalysed by pyrroline-5-carboxylate reductase: HLG70_06425, HLG70_24250.
Step 4: L-Proline <=> (S)-1-Pyrroline-5-carboxylate. L-Proline + Quinone <=> (S)-1-Pyrroline-5-carboxylate + Hydroquinone (R01253, EC 1.5.5.2). Catalysed by proline dehydrogenase: HLG70_11740; RHH-type transcriptional regulator, proline utilization regulon repressor / proline dehydrogenase / delta 1-pyrroline-5-carboxylate dehydrogenase: putA (HLG70_03340).

Reaction sequence 45:
Step 1: 5-(2-Hydroxyethyl)-4-methylthiazole <=> 4-Methyl-5-(2-phosphooxyethyl)thiazole. ATP + 5-(2-Hydroxyethyl)-4-methylthiazole <=> ADP + 4-Methyl-5-(2-phosphooxyethyl)thiazole (R04448, EC 2.7.1.50). Catalysed by hydroxyethylthiazole kinase: thiM (HLG70_03990).
Step 2: New starting compound: 4-Amino-5-hydroxymethyl-2-methylpyrimidine <=> 4-Amino-2-methyl-5-(phosphooxymethyl)pyrimidine. ATP + 4-Amino-5-hydroxymethyl-2-methylpyrimidine <=> ADP + 4-Amino-2-methyl-5-(phosphooxymethyl)pyrimidine (R03471, EC 2.7.1.49). Catalysed by hydroxymethylpyrimidine/phosphomethylpyrimidine kinase: HLG70_19080, thiD (HLG70_19440).
Step 3: 4-Amino-2-methyl-5-(phosphooxymethyl)pyrimidine <=> 4-Amino-5-hydroxymethyl-2-methylpyrimidine diphosphate. ATP + 4-Amino-2-methyl-5-(phosphooxymethyl)pyrimidine <=> ADP + 4-Amino-5-hydroxymethyl-2-methylpyrimidine diphosphate (R04509, EC 2.7.4.7). Catalysed by hydroxymethylpyrimidine/phosphomethylpyrimidine kinase: HLG70_19080, thiD.
Step 4: 4-Amino-5-hydroxymethyl-2-methylpyrimidine diphosphate + 4-Methyl-5-(2-phosphooxyethyl)thiazole <=> Thiamin monophosphate. 4-Amino-5-hydroxymethyl-2-methylpyrimidine diphosphate + 4-Methyl-5-(2-phosphooxyethyl)thiazole <=> Diphosphate + Thiamin monophosphate (R03223, EC 2.5.1.3). Catalysed by thiamine-phosphate pyrophosphorylase: HLG70_19085.

Name of this pathway: Metabolic pathways - Achromobacter deleyi
KEGG pathway ady01100
